Glycolysis / Gluconeogenesis - Bacillus sp. BD59S
KEGG pathway babd00010
Organism: Bacillus sp. BD59S (Prokaryotes > Bacteria > Bacilli > Bacillus)
Projected from a reference pathway through KEGG orthologs, so not all of it need apply to this organism.
Only part of this genome's gene assignments is listed here.
Class: Metabolism > Carbohydrate metabolism

Reactions
  D-Fructose 6-phosphate => D-Fructose 1,6-bisphosphate. ATP + D-Fructose 6-phosphate <=> ADP + D-Fructose 1,6-bisphosphate (R00756, EC 2.7.1.11). Catalysed by 6-phosphofructokinase 1: EKQ63_24465.
  D-Glyceraldehyde 3-phosphate <=> 3-Phospho-D-glyceroyl phosphate. D-Glyceraldehyde 3-phosphate + Orthophosphate + NAD+ <=> 3-Phospho-D-glyceroyl phosphate + NADH + H+ (R01061, EC 1.2.1.12). Catalysed by glyceraldehyde 3-phosphate dehydrogenase (phosphorylating): gap (EKQ63_27130).
  Oxaloacetate => Phosphoenolpyruvate. ATP + Oxaloacetate <=> ADP + Phosphoenolpyruvate + CO2 (R00341, EC 4.1.1.49). Catalysed by phosphoenolpyruvate carboxykinase (ATP): pckA (EKQ63_25355).
  D-Fructose 1,6-bisphosphate => D-Fructose 6-phosphate. D-Fructose 1,6-bisphosphate + H2O <=> D-Fructose 6-phosphate + Orthophosphate (R00762, EC 3.1.3.11). Catalysed by fructose-1,6-bisphosphatase II: glpX (EKQ63_26345), glpX (EKQ63_28125).
  Enzyme N6-(dihydrolipoyl)lysine <=> Enzyme N6-(lipoyl)lysine. Enzyme N6-(dihydrolipoyl)lysine + NAD+ <=> Enzyme N6-(lipoyl)lysine + NADH + H+ (R07618, EC 1.8.1.4). Catalysed by dihydrolipoyl dehydrogenase: lpdA (EKQ63_14680), lpdA (EKQ63_21085), lpdA (EKQ63_22085).
  Acetaldehyde <=> Acetate. Acetaldehyde + NAD+ + H2O <=> Acetate + NADH + H+ (R00710, EC 1.2.1.3). Catalysed by aldehyde dehydrogenase (NAD+): EKQ63_08110.
  (S)-Lactate <=> Pyruvate. (S)-Lactate + NAD+ <=> Pyruvate + NADH + H+ (R00703, EC 1.1.1.27). Catalysed by L-lactate dehydrogenase: EKQ63_10910.
  Salicin 6-phosphate => beta-D-Glucose 6-phosphate. Salicin 6-phosphate + H2O <=> Salicyl alcohol + beta-D-Glucose 6-phosphate (R05134, EC 3.2.1.86). Catalysed by 6-phospho-beta-glucosidase: ascB (EKQ63_06500).
  Arbutin 6-phosphate => beta-D-Glucose 6-phosphate. Arbutin 6-phosphate + H2O <=> Hydroquinone + beta-D-Glucose 6-phosphate (R05133, EC 3.2.1.86). Catalysed by 6-phospho-beta-glucosidase: ascB.

Modules complete in this genome
  Glycolysis, core module involving three-carbon compounds (M00002)
  Gluconeogenesis, oxaloacetate => fructose-6P (M00003)
  Glycolysis (Embden-Meyerhof pathway), glucose => pyruvate (M00001)
